Fatty acid oxidation in Escherichia coli P0304777 7
Subsystem of AGORA2 Escherichia coli P0304777 7, a genome-scale metabolic model of Escherichia coli P0304777 7, version 2.01. It holds 10 reactions and 8 genes.

1. acetyl-CoA C-acyltransferase (butanoyl-CoA) (r) (ACACT2r), EC 2.3.1.16
   Acetyl-CoA + Butanoyl-CoA ⇌ 3-Oxohexanoyl-CoA + CoA  (cytosol)
   Genes: (ECP03047777_RS04530 or ECP03047777_RS12030 or ECP03047777_RS12590) or (ECP03047777_RS09470 or ECP03047777_RS12030 or ECP03047777_RS12590 or ECP03047777_RS04530)

2. acetyl-CoA C-acyltransferase (hexanoyl-CoA) (r) (ACACT3r), EC 2.3.1.16
   Acetyl-CoA + Hexanoyl-CoA (n-C6:0CoA) ⇌ 3-Oxooctanoyl-CoA + CoA  (cytosol)
   Genes: ECP03047777_RS12590 or ECP03047777_RS12030 or ECP03047777_RS04530

3. acetyl-CoA C-acyltransferase (octanoyl-CoA) (r) (ACACT4r), EC 2.3.1.16
   Acetyl-CoA + Octanoyl-CoA (n-C8:0CoA) ⇌ 3-Oxodecanoyl-CoA + CoA  (cytosol)
   Genes: ECP03047777_RS04530 or ECP03047777_RS12030 or ECP03047777_RS12590

4. acetyl-CoA C-acyltransferase (decanoyl-CoA) (r) (ACACT5r), EC 2.3.1.16
   Acetyl-CoA + Decanoyl-CoA (n-C10:0CoA) ⇌ 3-Oxododecanoyl-CoA + CoA  (cytosol)
   Genes: ECP03047777_RS04530 or ECP03047777_RS12590 or ECP03047777_RS12030

5. acetyl-CoA C-acyltransferase (dodecanoyl-CoA) (r) (ACACT6r), EC 2.3.1.16
   Acetyl-CoA + Dodecanoyl-CoA (n-C12:0CoA) ⇌ 3-Oxotetradecanoyl-CoA + CoA  (cytosol)
   Genes: ECP03047777_RS04530 or ECP03047777_RS12030 or ECP03047777_RS12590

6. acetyl-CoA C-acyltransferase (tetradecanoyl-CoA) (r) (ACACT7r), EC 2.3.1.16
   Acetyl-CoA + Tetradecanoyl-CoA (n-C14:0CoA) ⇌ 3-oxopalmitoyl-CoA(4-) + CoA  (cytosol)
   Genes: ECP03047777_RS12030 or ECP03047777_RS12590 or ECP03047777_RS04530

7. Acetyl Coenzyme A Acp Transacylase (ACOATA), EC 2.3.1.38
   acyl carrier protein + Acetyl-CoA ⇌ Acetyl-ACP + CoA  (cytosol)
   Genes: ECP03047777_RS18175 and ECP03047777_RS18195

8. Butyrobetainyl-CoA conversion to crotonobetainyl-CoA (BBTCOAOX)
   gamma-butyrobetainyl-CoA + NAD+ ⇌ crotonobetainyl-CoA + H+ + NADH  (cytosol)

9. crotonobetainyl-CoA: carnitine CoA transferase (CRNCBCT), EC 2.8.3.21
   L-Carnitine + crotonobetainyl-CoA ⇌ L-Carnitinyl-CoA + crotonobetaine  (cytosol)
   Genes: ECP03047777_RS23450

10. Malonyl Coenzyme A-Acp Transacylase (MCOATA), EC 2.3.1.85
   acyl carrier protein + Malonyl-CoA ⇌ CoA + Malonyl-[acyl-carrier protein]  (cytosol)
   Genes: ECP03047777_RS18190

Genes: ECP03047777_RS04530, ECP03047777_RS12030, ECP03047777_RS12590, ECP03047777_RS09470, ECP03047777_RS18175, ECP03047777_RS18195, ECP03047777_RS23450, ECP03047777_RS18190